Pentose and glucuronate interconversions in Escherichia coli 2735000
Subsystem of AGORA2 Escherichia coli 2735000, a genome-scale metabolic model of Escherichia coli 2735000, version 2.01. It holds 29 reactions and 48 genes.

1. 2-dehydro-3-deoxy-D-pentonate aldolase (2DDPENGAL)
   2-Dehydro-3-deoxy-L-pentonate <-> glycolaldehyde + Pyruvate  (cytosol)
   Genes: WP_001198699.1

2. 2-Dehydro-3-deoxy-D-fuconate glycolaldehyde (DHDOFGA)
   2-Dehydro-3-deoxy-D-fuconate <-> (R)-lactaldehyde + Pyruvate  (cytosol)
   Genes: WP_001198699.1

3. lacaldehyde reductase (R-propane-1,2-diol forming) (LCARR), EC 1.1.1.77
   H+ + (R)-lactaldehyde + NADH <-> (R)-propane-1,2-diol + NAD+  (cytosol)
   Genes: WP_000013588.1 or EC2735000_RS15180

4. arabinose-5-phosphate isomerase (A5PISO), EC 5.3.1.13
   D-ribulose 5-phosphate(2-) <-> D-Arabinose 5-phosphate  (cytosol)
   Genes: EC2735000_RS18315 or EC2735000_RS15500

5. ATP:D-arabinose 5-phosphotransferase (ARABDPT)
   D-Arabinose + ATP <-> ADP + D-Arabinose 5-phosphate + H+  (cytosol)
   Genes: EC2735000_RS20790

6. altronate hydrolase (ALTRH), EC 4.2.1.7
   D-Altronate -> 2-Dehydro-3-deoxy-D-gluconate + H2O  (cytosol)
   Genes: EC2735000_RS17770

7. 2-dehydro-3-deoxygluconokinase (DDGLK), EC 2.7.1.178, 2.7.1.45
   2-Dehydro-3-deoxy-D-gluconate + ATP -> 2-Dehydro-3-deoxy-D-gluconate 6-phosphate + ADP + H+  (cytosol)
   Genes: EC2735000_RS19840

8. 2-deoxy-D-gluconate 3-dehydrogenase (DGC3D2)
   2-Dehydro-3-deoxy-D-gluconate + NAD+ <-> 2,5-Diketo-3-deoxy-D-gluconate + H+ + NADH  (cytosol)
   Genes: EC2735000_RS15495 or WP_000603517.1

9. L-arabinose isomerase (ARAI), EC 5.3.1.4
   L-arabinose <-> L-Ribulose  (cytosol)
   Genes: (EC2735000_RS00300 or WP_000151734.1) or (EC2735000_RS11425 or EC2735000_RS09010 or WP_001170686.1)

10. 2-deoxy-D-gluconate 3-dehydrogenase (DOGDH)
   2-Deoxy-D-gluconate + NAD+ <-> 3-Dehydro-2-deoxy-D-gluconate + H+ + NADH  (cytosol)
   Genes: EC2735000_RS15495 or WP_000603517.1

11. D ribose aldose ketose isomerase (DRIBI)
   D-ribose <-> D-ribulose  (cytosol)
   Genes: EC2735000_RS07235

12. L-Galactono-1,4-lactone:oxygen 3-oxidoreductase (GLACOR)
   L-Galactono-1,4-lactone + O2 <-> L-ascorbate + Hydrogen peroxide + H+  (cytosol)
   Genes: WP_000853959.1

13. D-Galactono-1,4-lactone hydroxyacylhydrolase (GLHAH)
   gamma-D-Galactonolactone + H2O <-> D-Galactonate + H+  (cytosol)
   Genes: WP_000635545.1 or WP_001373237.1

14. ATP:D-galacturonate 1-phosphotransferase (GLRNTPT)
   ATP + D-Galacturonate <-> ADP + D-Galacturonate 1-phosphate  (cytosol)
   Genes: WP_001295424.1

15. glucuronate isomerase (D-glucuronate) (GUI1), EC 5.3.1.12
   D-glucuronate <-> D-Fructuronate  (cytosol)
   Genes: EC2735000_RS17775 or WP_000187441.1

16. Mannonate oxidoreductase (MANAO), EC 1.1.1.57
   D-Mannonate + NAD+ <-> D-Fructuronate + H+ + NADH  (cytosol)
   Genes: (EC2735000_RS24220 or EC2735000_RS08735 or WP_000848214.1) or WP_000208194.1

17. glucuronate isomerase (D-galacturonate) (GUI2), EC 5.3.1.12
   D-Galacturonate <-> D-Tagaturonate  (cytosol)
   Genes: WP_000187441.1 or EC2735000_RS17775

18. tagaturonate reductase (TAGURr), EC 1.1.1.58
   D-Altronate + NAD+ <-> H+ + NADH + D-Tagaturonate  (cytosol)
   Genes: WP_000854643.1 or EC2735000_RS08590

19. 3-keto-L-gulonate 6-phosphate decarboxylase (KG6PDC), EC 4.1.1.85
   3-keto-L-gulonate-6-phosphate + H+ -> CO2 + L-Xylulose 5-phosphate  (cytosol)
   Genes: EC2735000_RS23690

20. L-ribulose-5-phosphate 3-epimerase (RB5PE), EC 5.1.3.22, 5.-.-.-
   L-Ribulose 5-phosphate <-> L-Xylulose 5-phosphate  (cytosol)
   Genes: 1116008.3.3693_38.peg

21. D-mannonate hydrolyase (MNNH), EC 4.2.1.8
   D-Mannonate -> 2-Dehydro-3-deoxy-D-gluconate + H2O  (cytosol)
   Genes: EC2735000_RS24215 or WP_000438591.1

22. ATP:D-ribulose-5-phosphate 1-phosphotransferase (PRKIN), EC 2.7.1.19
   ATP + D-ribulose 5-phosphate(2-) <-> ADP + H+ + D-Ribulose 1,5-bisphosphate  (cytosol)
   Genes: WP_001274680.1 or EC2735000_RS24595

23. L-ribulose-phosphate 4-epimerase (RBP4E), EC 5.1.3.4
   L-Ribulose 5-phosphate <-> D-xylulose 5-phosphate(2-)  (cytosol)
   Genes: EC2735000_RS00295 or WP_001170846.1 or WP_000888642.1

24. Rhamnulokinase (RMK2), EC 2.7.1.5
   ATP + L-xylulose <-> ADP + H+ + L-Xylulose 1-phosphate  (cytosol)
   Genes: EC2735000_RS21865 or WP_001766432.1

25. UDP-glucose 4,6-hydro-lyase (UDP-4-dehydro-6-deoxy-D-glucose-forming) (UDPG46HL)
   UDPglucose <-> H2O + UDP-4-dehydro-6-deoxy-D-glucose  (cytosol)
   Genes: WP_000438591.1 or EC2735000_RS24215

26. UDPglucoseNAD+ oxidoreductase (UDPGDr), EC 1.1.1.22
   H2O + 2 NAD+ + UDPglucose <-> 3 H+ + 2 NADH + UDP-D-glucuronate  (cytosol)
   Genes: EC2735000_RS11325 or WP_000704862.1

27. xylose isomerase (XYLI1), EC 5.3.1.5
   aldehydo-D-xylose <-> D-xylulose  (cytosol)
   Genes: (WP_001465685.1 or WP_001362098.1 or EC2735000_RS20070 or WP_001390791.1) or (EC2735000_RS22685 or WP_000790009.1)

28. 3-Dehydro-L-gulonate:NAD+ 2-oxidoreductase (3DGUR), EC 1.1.1.130
   3-dehydro-L-gulonate + NADP+ <-> (4R,5S)-4,5,6-trihydroxy-2,3-dioxohexanoate + H+ + NADPH  (cytosol)
   Genes: EC2735000_RS20125 or EC2735000_RS20125

29. 2,3 dioxo-L-gulonate reductase (DOGULNR), EC 1.1.1.-
   (4R,5S)-4,5,6-trihydroxy-2,3-dioxohexanoate + H+ + NADH -> 3-dehydro-L-gulonate + NAD+  (cytosol)
   Genes: EC2735000_RS20125 or EC2735000_RS20125

Genes: WP_001198699.1, EC2735000_RS20125, EC2735000_RS18315, EC2735000_RS15500, EC2735000_RS17770, EC2735000_RS20790, EC2735000_RS00300, WP_000151734.1, EC2735000_RS11425, EC2735000_RS09010, WP_001170686.1, EC2735000_RS19840, EC2735000_RS15495, WP_000603517.1, EC2735000_RS07235, WP_000853959.1, WP_000635545.1, WP_001373237.1, WP_001295424.1, EC2735000_RS17775, WP_000187441.1, EC2735000_RS23690, WP_000013588.1, EC2735000_RS15180, EC2735000_RS24220, EC2735000_RS08735, WP_000848214.1, WP_000208194.1, EC2735000_RS24215, WP_000438591.1, WP_001274680.1, EC2735000_RS24595, 1116008.3.3693_38.peg, EC2735000_RS00295, WP_001170846.1, WP_000888642.1, EC2735000_RS21865, WP_001766432.1, WP_000854643.1, EC2735000_RS08590, EC2735000_RS11325, WP_000704862.1, WP_001465685.1, WP_001362098.1, EC2735000_RS20070, WP_001390791.1, EC2735000_RS22685, WP_000790009.1